Vitamin B6 metabolism - Brucella anthropi ATCC 49188
KEGG pathway oan00750
Organism: Brucella anthropi ATCC 49188 (Prokaryotes > Bacteria > Alphaproteobacteria > Brucella)
Derived from the reference map by orthology, which does not show that the pathway is active here.
Class: Metabolism > Metabolism of cofactors and vitamins

## Pyridoxal phosphate biosynthesis, erythrose-4P => pyridoxal-P (module M00124, partly present)
Step 1: D-Erythrose 4-phosphate <=> 4-Phospho-D-erythronate. Reaction R01825. No gene is listed for this step.
Step 2: 4-Phospho-D-erythronate <=> 2-Oxo-3-hydroxy-4-phosphobutanoate. Reaction R04210. No gene is listed for this step.
Step 3: 2-Oxo-3-hydroxy-4-phosphobutanoate <=> O-Phospho-4-hydroxy-L-threonine. O-Phospho-4-hydroxy-L-threonine + 2-Oxoglutarate <=> 2-Oxo-3-hydroxy-4-phosphobutanoate + L-Glutamate (R05085, EC 2.6.1.52). Catalysed by phosphoserine aminotransferase: Oant_1228.
Step 4: O-Phospho-4-hydroxy-L-threonine => 2-Amino-3-oxo-4-phosphonooxybutyrate. O-Phospho-4-hydroxy-L-threonine + NAD+ <=> 2-Amino-3-oxo-4-phosphonooxybutyrate + NADH + H+ (R05681, EC 1.1.1.262). Catalysed by 4-hydroxythreonine-4-phosphate dehydrogenase: Oant_2605, Oant_3097.
Step 5: 2-Amino-3-oxo-4-phosphonooxybutyrate => 3-Amino-2-oxopropyl phosphate. 2-Amino-3-oxo-4-phosphonooxybutyrate <=> 3-Amino-2-oxopropyl phosphate + CO2 (R07406, EC 1.1.1.262). Catalysed by 4-hydroxythreonine-4-phosphate dehydrogenase: Oant_2605, Oant_3097.
Step 6: 3-Amino-2-oxopropyl phosphate => Pyridoxine phosphate. 3-Amino-2-oxopropyl phosphate + 1-Deoxy-D-xylulose 5-phosphate <=> Pyridoxine phosphate + Orthophosphate + 2 H2O (R05838, EC 2.6.99.2). Catalysed by pyridoxine 5-phosphate synthase: Oant_1810.
Step 7: Pyridoxine phosphate => Pyridoxal phosphate. Pyridoxine phosphate + Oxygen <=> Hydrogen peroxide + Pyridoxal phosphate (R00278, EC 1.4.3.5). Catalysed by pyridoxamine 5'-phosphate oxidase: Oant_0531.

## Further reactions
* O-Phospho-4-hydroxy-L-threonine => 4-Hydroxy-L-threonine. O-Phospho-4-hydroxy-L-threonine + H2O <=> 4-Hydroxy-L-threonine + Orthophosphate (R05086, EC 4.2.3.1). Catalysed by threonine synthase: Oant_0599, Oant_0665.
* Pyridoxal => Pyridoxal phosphate. ATP + Pyridoxal <=> ADP + Pyridoxal phosphate (R00174, EC 2.7.1.35). Catalysed by pyridoxine kinase: Oant_1072, Oant_4141.
* Pyridoxine <=> Pyridoxal. Pyridoxine + Oxygen <=> Pyridoxal + Hydrogen peroxide (R01711, EC 1.4.3.5). Catalysed by pyridoxamine 5'-phosphate oxidase: Oant_0531.
* Pyridoxine => Pyridoxine phosphate. ATP + Pyridoxine <=> ADP + Pyridoxine phosphate (R01909, EC 2.7.1.35). Catalysed by pyridoxine kinase: Oant_1072, Oant_4141.
* Pyridoxamine phosphate => Pyridoxal phosphate. Pyridoxamine phosphate + H2O + Oxygen <=> Pyridoxal phosphate + Ammonia + Hydrogen peroxide (R00277, EC 1.4.3.5). Catalysed by pyridoxamine 5'-phosphate oxidase: Oant_0531.
* Pyridoxamine <=> Pyridoxal. Pyridoxamine + H2O + Oxygen <=> Pyridoxal + Ammonia + Hydrogen peroxide (R01710, EC 1.4.3.5). Catalysed by pyridoxamine 5'-phosphate oxidase: Oant_0531.
* Pyridoxamine => Pyridoxamine phosphate. ATP + Pyridoxamine <=> ADP + Pyridoxamine phosphate (R02493, EC 2.7.1.35). Catalysed by pyridoxine kinase: Oant_1072, Oant_4141.
